16bestgem Phytophthora infestans: palmitoyl ethanolamide biosynthesis
Organism: Phytophthora infestans
4 reactions and 41 genes.

- palmitoyl-CoA + sn-glycerol 3-phosphate → 1-palmitoyl-sn-glycerol 3-phosphate + CoA in the cytosol. 3-glycerophosphate acyltransferase, encoded by (PITG_18707T0) or (PITG_00382T0) or (PITG_03371T0) or (PITG_09988T0) or (PITG_04990T0 and PITG_04991T0) or (PITG_03401T0).
- an acyl-CoA + 1-palmitoyl-sn-glycerol 3-phosphate → a 1-palmitoyl-2-acyl-sn-glycerol 3-phosphate + CoA in the cytosol. RXN-20565, encoded by (PITG_12145T0 and PITG_03525T0 and PITG_12144T0) or (PITG_09954T0) or (PITG_01330T0 and PITG_01332T0) or (PITG_17041T0) or (PITG_13842T0) or (PITG_08823T0) or (PITG_18374T0) or (PITG_06638T0 and PITG_10763T0) or (PITG_21995T0 and PITG_02766T0 and PITG_03002T0 and PITG_19790T0) or (PITG_02075T0) or (PITG_07077T0) or (PITG_01330T0) or (PITG_01332T0) or (PITG_06638T0) or (PITG_10763T0) or (PITG_01330T0 and PITG_07077T0 and PITG_01332T0).
- a 1-palmitoyl-2-acyl-sn-glycerol 3-phosphate + H2O → a 1-palmitoyl-2-acyl-sn-glycerol + phosphate in the cytosol. RXN-20566, encoded by (PITG_09991T0 and PITG_09990T0) or (PITG_03438T0 and PITG_03443T0) or (PITG_08460T0) or (PITG_19023T0 and PITG_12228T0) or (PITG_19023T0) or (PITG_12233T0 and PITG_12234T0 and PITG_12231T0 and PITG_12230T0 and PITG_12232T0) or (PITG_12228T0).
- CDP-choline + a 1-palmitoyl-2-acyl-sn-glycerol → a 1-palmitoyl-2-acyl-sn-glycero-3-phosphocholine + CMP + H+ in the cytosol. RXN-20567, encoded by (PITG_12106T0) or (PITG_02842T0 and PITG_18007T0) or (PITG_10026T0).